One subsystem of Path2Models BMID000000141838, a genome-scale metabolic model of Geodermatophilus obscurus (strain ATCC 25078 / DSM 43160 / JCM 3152 / G-20): 30 reactions and 44 genes.
The model assigns no subsystems; reactions are grouped by the KEGG pathway of their KEGG reaction, so a group may be only a fragment of its pathway. Arrows are two-way because the pipeline did not curate directions.

- beta-D-fructofuranose 6-phosphate(2-) ⇌ alpha-D-glucose 6-phosphate(2-) in the intracellular. alpha-D-Glucose 6-phosphate ketol-isomerase (EC 5.3.1.9), encoded by Gobs_2056 or Gobs_2191 or MetaCyc_GI00_2219_MONOMER.
- alpha-D-glucose 6-phosphate(2-) ⇌ alpha-D-glucose 1-phosphate(2-) in the intracellular. alpha-D-Glucose 1-phosphate 1,6-phosphomutase (EC 5.4.2.10, 5.4.2.2, 5.4.2.5, 5.4.2.6, 5.4.2.8), encoded by Gobs_5043 or MetaCyc_GI00_5103_MONOMER.
- H(+) + diphosphate(3-) + UDP-D-glucose(2-) ⇌ H(+) + UTP (3-) + alpha-D-glucose 1-phosphate(2-) in the intracellular. UTP:alpha-D-glucose-1-phosphate uridylyltransferase (EC 2.7.7.9), encoded by Gobs_0884 or MetaCyc_GI00_899_MONOMER.
- H(+) + diphosphate(3-) + CDP-D-glucose(2-) ⇌ H(+) + CTP(3-) + alpha-D-glucose 1-phosphate(2-) in the intracellular. CTP:alpha-D-glucose-1-phosphate cytidylyltransferase (EC 2.7.7.33), encoded by Gobs_0369 or MetaCyc_GI00_376_MONOMER.
- H(+) + ATP + alpha-D-glucose 1-phosphate(2-) ⇌ diphosphate(3-) + ADP-D-glucose in the intracellular. ATP:alpha-D-glucose-1-phosphate adenylyltransferase (EC 2.7.7.27), encoded by Gobs_1120 or Gobs_5004 or MetaCyc_GI00_1138_MONOMER.
- linear maltodextrin + ADP ⇌ ADP-D-glucose + linear maltodextrin in the intracellular. ADP-glucose:1,4-alpha-D-glucan 4-alpha-D-glucosyltransferase (EC 2.4.1.21), encoded by Gobs_1119.
- linear maltodextrin ⇌ starch in the intracellular. 1,4-alpha-D-Glucan:1,4-alpha-D-glucan 6-alpha-D-(1,4-alpha-D-glucano)-transferase (EC 2.4.1.18), encoded by Gobs_4103.
- starch ⇌ starch + H2O in the intracellular. 1,4-alpha-D-Glucan glucanohydrolase (EC 3.2.1.1), encoded by Gobs_4101.
- linear maltodextrin + alpha-D-glucose 1-phosphate(2-) ⇌ starch + phosphate in the intracellular. 1,4-alpha-D-Glucan:orthophosphate alpha-D-glucosyltransferase (EC 2.4.1.1), encoded by Gobs_4099.
- starch + H2O ⇌ starch + alpha-D-glucose in the intracellular. 1,4-alpha-D-Glucan glucohydrolase (EC 3.2.1.10, 3.2.1.3), encoded by Gobs_4886.
- alpha,alpha-trehalose ⇌ starch in the intracellular. R09995, encoded by Gobs_1952 or Gobs_1957 or Gobs_1958 or Gobs_4097.
- H(+) + alpha-D-glucose 6-phosphate(2-) + ADP ⇌ ATP + alpha-D-glucose in the intracellular. ATP:alpha-D-glucose 6-phosphotransferase (EC 2.7.1.1, 2.7.1.2), encoded by Gobs_3326 or Gobs_1865.
- sucrose + H2O ⇌ beta-D-fructofuranose + alpha-D-glucose in the intracellular. sucrose alpha-glucohydrolase (EC 3.2.1.20, 3.2.1.21, 3.2.1.22, 3.2.1.26, 3.2.1.48), encoded by Gobs_1532 or Gobs_2302.
- maltose + H2O ⇌ 2 alpha-D-glucose in the intracellular. maltose glucohydrolase (EC 3.2.1.20), encoded by Gobs_1532 or Gobs_2302 or Gobs_3093.
- H2O + isomaltose ⇌ D-glucopyranose + alpha-D-glucose in the intracellular. Isomaltose 6-alpha-D-glucanohydrolase (EC 3.2.1.10, 3.2.1.21), encoded by Gobs_4886.
- H2O + alpha-D-glucose 6-phosphate(2-) ⇌ phosphate + alpha-D-glucose in the intracellular. alpha-D-Glucose 6-phosphate phosphohydrolase (EC 3.1.3.9), encoded by Gobs_1865 or Gobs_3326.
- maltose ⇌ D-glucopyranose + linear maltodextrin in the intracellular. 1,4-alpha-D-Glucan:1,4-alpha-D-glucan 4-alpha-D-glycosyltransferase (EC 2.4.1.25), encoded by Gobs_3093 or Gobs_1532 or Gobs_2302.
- sucrose + linear maltodextrin ⇌ beta-D-fructofuranose + linear maltodextrin in the intracellular. Sucrose:1,4-alpha-D-glucan 4-alpha-D-glucosyltransferase (EC 2.4.1.4), encoded by Gobs_3860.
- linear maltodextrin + phosphate ⇌ alpha-maltose 1-phosphate + linear maltodextrin in the intracellular. alpha-maltose 1-phosphate:(1->4)-alpha-D-glucan 4-alpha-D-maltosyltransferase (EC 2.4.99.16), encoded by Gobs_4100.
- H(+) + alpha-maltose 1-phosphate + ADP ⇌ maltose + ATP in the intracellular. ATP:alpha-maltose 1-phosphotransferase (EC 2.7.1.175), encoded by Gobs_4102.
- alpha,alpha-trehalose ⇌ maltose in the intracellular. Maltose alpha-D-glucosylmutase (EC 5.4.99.16, 5.4.99.6), encoded by Gobs_4101.
- H(+) + ADP + beta-D-fructofuranose 6-phosphate(2-) ⇌ beta-D-fructofuranose + ATP in the intracellular. ATP:D-fructose 6-phosphotransferase (EC 2.7.1.1, 2.7.1.4), encoded by Gobs_3928.
- H(+) + alpha,alpha-trehalose + ADP ⇌ D-glucopyranose + ADP-D-glucose in the intracellular. ADP-glucose: D-glucose 1-alpha-D-glucosyltransferase (EC 2.4.1.245), encoded by MetaCyc_GI00_4150_MONOMER.
- H(+) + 3-phospho-D-glycerate + alpha-D-glucose 1,6-bisphosphate(4-) ⇌ 3-phosphonato-D-glyceroyl phosphate(4-) + alpha-D-glucose 1-phosphate(2-) in the intracellular. 3-phospho-D-glyceroyl-phosphate:alpha-D-glucose-1-phosphate 6-phosphotransferase (EC 2.7.1.106), encoded by MetaCyc_GI00_4432_MONOMER.
- H(+) + UDP + alpha,alpha-trehalose 6-phosphate(2-) ⇌ alpha-D-glucose 6-phosphate(2-) + UDP-D-glucose(2-) in the intracellular. UDPglucose:D-glucose-6-phosphate 1-alpha-D-glucosyltransferase (EC 2.4.1.15), encoded by Gobs_5012 or MetaCyc_GI00_5072_MONOMER.
- H2O + UDP-D-glucose(2-) + 2 NAD(+) ⇌ 3 H(+) + 2 NADH(2-) + UDP-alpha-D-glucuronate(3-) in the intracellular. UDP-glucose:NAD+ 6-oxidoreductase (EC 1.1.1.22), encoded by Gobs_0421 or Gobs_0912 or MetaCyc_GI00_428_MONOMER or MetaCyc_GI00_929_MONOMER.
- UDP + Cellulose ⇌ UDP-D-glucose(2-) + Cellulose in the intracellular. UDP-glucose:glycogen 4-alpha-D-glucosyltransferase (EC 2.4.1.12), encoded by Gobs_0232.
- H2O + Cellulose ⇌ cellobiose + Cellulose in the intracellular. 1,4-(1,3;1,4)-beta-D-Glucan 4-glucanohydrolase (EC 3.2.1.4, 3.2.1.91), encoded by Gobs_0227 or Gobs_0234.
- H2O + alpha,alpha-trehalose 6-phosphate(2-) ⇌ alpha,alpha-trehalose + phosphate in the intracellular. Trehalose-6-phosphate phosphohydrolase (EC 3.1.3.12), encoded by Gobs_5011 or MetaCyc_GI00_5071_MONOMER.
- beta-D-glucose 1-phosphate(2-) ⇌ beta-D-glucose 6-phosphate(2-) in the intracellular. beta-D-Glucose 1-phosphate 1,6-phosphomutase (EC 5.4.2.6), encoded by MetaCyc_GI00_2746_MONOMER.

Subsystem: Starch and sucrose metabolism